Retinol metabolism in Lacticaseibacillus pantheris DSM 15945 = JCM 12539 = NBRC 106106
Subsystem of Lactobacillus pantheris DSM 15945 = JCM 12539 = NBRC 106106 (Tjmoutinho/Lactobacillus), a genome-scale metabolic model of Lacticaseibacillus pantheris DSM 15945 = JCM 12539 = NBRC 106106. It holds 4 reactions and 4 genes.
The model file names no subsystems; reactions are grouped by the subsystem or pathway that their identifiers have in BiGG, VMH, KEGG or MetaCyc, so a group may be only a fragment of its pathway.

reaction | equation | compartment | EC | gene rule | PMID
Palmitoyl-CoA:retinol O-acyltransferase | Palmitoyl-CoA + Retinol <=> CoA + Retinol palmitate | cytosol | 2.3.1.76 | 1423783_._5_._peg_._2042 | -
Acyl-CoA:retinol O-acyltransferase | Retinol + Acyl-CoA <=> CoA + H+ + Retinyl ester | cytosol | 2.3.1.76 | 1423783_._5_._peg_._2042 | -
Retinol:NAD+ oxidoreductase | NAD + Retinol <=> NADH + H+ + Retinal | cytosol | 1.1.1.1, 1.1.1.105 | 1423783_._5_._peg_._2139 or 1423783_._5_._peg_._345 or 1423783_._5_._peg_._403 | -
Palmitoyl-CoA:retinol O-acyltransferase | Palmitoyl-CoA + 11-cis-Retinol <=> CoA + 11-cis-Retinyl palmitate | cytosol | 2.3.1.76 | 1423783_._5_._peg_._2042 | -

Genes: 1423783_._5_._peg_._2042, 1423783_._5_._peg_._2139, 1423783_._5_._peg_._345, 1423783_._5_._peg_._403